Path2Models BMID000000141390: Nitrotoluene degradation
Organism: Shigella boydii serotype 4 (strain Sb227)
4 reactions and 6 genes.
The model assigns no subsystems; reactions are grouped by the KEGG pathway of their KEGG reaction, so a group may be only a fragment of its pathway. Arrows are two-way because the pipeline did not curate directions.

- 2,4-Diamino-6-nitrotoluene <=> 2,4-Diamino-6-hydroxylaminotoluene in the intracellular. R08034 (EC 1.12.7.2, 1.12.99.6, 1.2.7.1, 1.2.7.4, 1.2.99.2, 2.1.1.245), encoded by SBO_2258 or SBO_2259 or SBO_2866 or SBO_2869. KEGG R08034.
- H2O + 2-hydroxylamino-4,6-dinitrotoluene + 2 NAD(+) <=> 2 H(+) + 2 NADH(2-) + 2,4,6-trinitrotoluene in the intracellular. R08042 (EC 1.-.-.-), encoded by SBO_0439 or SBO_0785. KEGG R08042.
- 2 H(+) + 2 NADH(2-) + 2,4,6-trinitrotoluene <=> 4-hydroxylamino-2,6-dinitrotoluene + H2O + 2 NAD(+) in the intracellular. R08017 (EC 1.-.-.-), encoded by SBO_0439 or SBO_0785. KEGG R08017.
- 2 H(+) + 2,4,6-trinitrotoluene + 2 NADPH <=> 4-hydroxylamino-2,6-dinitrotoluene + H2O + 2 NADP(+) in the intracellular. R08014 (EC 1.-.-.-, 1.7.1.-), encoded by SBO_0439 or SBO_0785. KEGG R08014.

Genes: SBO_2258, SBO_2259, SBO_2866, SBO_2869, SBO_0439, SBO_0785